A KEGG organism pathway
Organism: Serratia marcescens subsp. marcescens Db11 (Prokaryotes > Bacteria > Enterobacteria > Serratia)
The steps and any description are KEGG's general ones. This genome's genes are matched to them by orthology.

Reaction sequence 1 (genes listed for only part of it):
(1) Sulfur-carrier protein => Adenylyl-[sulfur-carrier protein]. Sulfur-carrier protein + ATP <=> Adenylyl-[sulfur-carrier protein] + Diphosphate (R07459, EC 2.7.7.73). Catalysed by sulfur carrier protein ThiS adenylyltransferase: thiF (SMDB11_4386).
(2) Adenylyl-[sulfur-carrier protein] => Thiocarboxy-[sulfur-carrier protein]. [Enzyme]-S-sulfanylcysteine + Adenylyl-[sulfur-carrier protein] + Reduced acceptor <=> AMP + Thiocarboxy-[sulfur-carrier protein] + [Enzyme]-cysteine + Acceptor (R07461, EC 2.8.1.4). Catalysed by tRNA uracil 4-sulfurtransferase: thiI (SMDB11_0328).
(3) New starting compound: L-Tyrosine => Iminoglycine. L-Tyrosine + S-Adenosyl-L-methionine + Reduced acceptor <=> Iminoglycine + 4-Cresol + 5'-Deoxyadenosine + L-Methionine + Acceptor (R10246, EC 4.1.99.19). Catalysed by 2-iminoacetate synthase: thiH (SMDB11_4383).
(4) 1-Deoxy-D-xylulose 5-phosphate + Iminoglycine + Thiocarboxy-[sulfur-carrier protein] => 2-[(2R,5Z)-2-Carboxy-4-methylthiazol-5(2H)-ylidene]ethyl phosphate. 1-Deoxy-D-xylulose 5-phosphate + Iminoglycine + Thiocarboxy-[sulfur-carrier protein] <=> 2-[(2R,5Z)-2-Carboxy-4-methylthiazol-5(2H)-ylidene]ethyl phosphate + Sulfur-carrier protein + 2 H2O (R10247, EC 2.8.1.10). Catalysed by thiazole synthase: thiG (SMDB11_4384).
(5) 2-[(2R,5Z)-2-Carboxy-4-methylthiazol-5(2H)-ylidene]ethyl phosphate => 2-(2-Carboxy-4-methylthiazol-5-yl)ethyl phosphate. Reaction R09977. No gene is listed for this step.
(6) New starting compound: Aminoimidazole ribotide => 4-Amino-2-methyl-5-(phosphooxymethyl)pyrimidine. Aminoimidazole ribotide + S-Adenosyl-L-methionine <=> 4-Amino-2-methyl-5-(phosphooxymethyl)pyrimidine + 5'-Deoxyadenosine + L-Methionine + Formate + CO (R03472, EC 4.1.99.17). Catalysed by phosphomethylpyrimidine synthase: thiC (SMDB11_4388).
(7) 4-Amino-2-methyl-5-(phosphooxymethyl)pyrimidine => 4-Amino-5-hydroxymethyl-2-methylpyrimidine diphosphate. ATP + 4-Amino-2-methyl-5-(phosphooxymethyl)pyrimidine <=> ADP + 4-Amino-5-hydroxymethyl-2-methylpyrimidine diphosphate (R04509, EC 2.7.4.7). Catalysed by hydroxymethylpyrimidine/phosphomethylpyrimidine kinase: thiD (SMDB11_2972).
(8) 4-Amino-5-hydroxymethyl-2-methylpyrimidine diphosphate + 2-(2-Carboxy-4-methylthiazol-5-yl)ethyl phosphate => Thiamin monophosphate. 4-Amino-5-hydroxymethyl-2-methylpyrimidine diphosphate + 2-(2-Carboxy-4-methylthiazol-5-yl)ethyl phosphate <=> Thiamin monophosphate + Diphosphate + CO2 (R10712, EC 2.5.1.3). Catalysed by thiamine-phosphate pyrophosphorylase: thiE (SMDB11_4387).
(9) Thiamin monophosphate => Thiamin diphosphate. ATP + Thiamin monophosphate <=> ADP + Thiamin diphosphate (R00617, EC 2.7.4.16). Catalysed by thiamine-monophosphate kinase: thiL (SMDB11_0322).

Reaction sequence 2:
(1) 5-(2-Hydroxyethyl)-4-methylthiazole => 4-Methyl-5-(2-phosphooxyethyl)thiazole. ATP + 5-(2-Hydroxyethyl)-4-methylthiazole <=> ADP + 4-Methyl-5-(2-phosphooxyethyl)thiazole (R04448, EC 2.7.1.50). Catalysed by hydroxyethylthiazole kinase: thiM (SMDB11_2973).
(2) New starting compound: 4-Amino-5-hydroxymethyl-2-methylpyrimidine => 4-Amino-2-methyl-5-(phosphooxymethyl)pyrimidine. ATP + 4-Amino-5-hydroxymethyl-2-methylpyrimidine <=> ADP + 4-Amino-2-methyl-5-(phosphooxymethyl)pyrimidine (R03471, EC 2.7.1.49). Catalysed by hydroxymethylpyrimidine/phosphomethylpyrimidine kinase: thiD.
(3) 4-Amino-2-methyl-5-(phosphooxymethyl)pyrimidine => 4-Amino-5-hydroxymethyl-2-methylpyrimidine diphosphate. Reaction R04509 (thiD), as in step 7 of reaction sequence 1.
(4) 4-Amino-5-hydroxymethyl-2-methylpyrimidine diphosphate + 4-Methyl-5-(2-phosphooxyethyl)thiazole => Thiamin monophosphate. 4-Amino-5-hydroxymethyl-2-methylpyrimidine diphosphate + 4-Methyl-5-(2-phosphooxyethyl)thiazole <=> Diphosphate + Thiamin monophosphate (R03223, EC 2.5.1.3). Catalysed by thiamine-phosphate pyrophosphorylase: thiE.

Further reactions:
- Thiamin monophosphate => Thiamine. Thiamin monophosphate + H2O <=> Thiamine + Orthophosphate (R02135, EC 3.1.3.1, 3.1.3.100). Catalysed by alkaline phosphatase: phoA (SMDB11_0795), SMDB11_3518; ribosome biogenesis GTPase / thiamine phosphate phosphatase: engC (SMDB11_4473).
- Thiamin diphosphate => Thiamin monophosphate. Thiamin diphosphate + H2O <=> Thiamin monophosphate + Orthophosphate (R00615, EC 3.6.1.-). Catalysed by ribosome biogenesis GTPase / thiamine phosphate phosphatase: engC.
- Thiamin diphosphate => Thiamin triphosphate. Thiamin diphosphate + ADP <=> Thiamin triphosphate + AMP (R11319, EC 2.7.4.3). Catalysed by adenylate kinase: adk (SMDB11_0382).
- Thiamine => 4-Amino-5-hydroxymethyl-2-methylpyrimidine + 5-(2-Hydroxyethyl)-4-methylthiazole. Thiamine + H2O <=> 4-Amino-5-hydroxymethyl-2-methylpyrimidine + 5-(2-Hydroxyethyl)-4-methylthiazole + H+ (R02133, EC 3.5.99.2). Catalysed by thiaminase (transcriptional activator TenA): SMDB11_2390.
- Thiamine => Thiamin monophosphate. ATP + Thiamine <=> ADP + Thiamin monophosphate (R02134, EC 2.7.1.89). Catalysed by thiamine kinase: SMDB11_1189.
- 4-Amino-5-aminomethyl-2-methylpyrimidine => 4-Amino-5-hydroxymethyl-2-methylpyrimidine. 4-Amino-5-aminomethyl-2-methylpyrimidine + H2O <=> 4-Amino-5-hydroxymethyl-2-methylpyrimidine + Ammonia (R09993, EC 3.5.99.2). Catalysed by thiaminase (transcriptional activator TenA): SMDB11_2390.
- D-Glyceraldehyde 3-phosphate + Pyruvate => 1-Deoxy-D-xylulose 5-phosphate. Pyruvate + D-Glyceraldehyde 3-phosphate <=> 1-Deoxy-D-xylulose 5-phosphate + CO2 (R05636, EC 2.2.1.7). Catalysed by 1-deoxy-D-xylulose-5-phosphate synthase: dxs (SMDB11_0325).
- [Enzyme]-cysteine + L-Cysteine => [Enzyme]-S-sulfanylcysteine. [Enzyme]-cysteine + L-Cysteine <=> [Enzyme]-S-sulfanylcysteine + L-Alanine (R07460, EC 2.8.1.7). Catalysed by cysteine desulfurase: iscS (SMDB11_3018).

Compounds on the reference map, across all species:
NAD+; Pyridoxal phosphate; Pyruvate; Glycine; Thiamin diphosphate; L-Tyrosine; L-Cysteine; D-Glyceraldehyde 3-phosphate; Thiamine; Thiamin monophosphate; 4-Amino-5-hydroxymethyl-2-methylpyrimidine; Thiamine acetic acid; Thiamin triphosphate; Aminoimidazole ribotide; 5-(2-Hydroxyethyl)-4-methylthiazole; 4-Methyl-5-(2-phosphooxyethyl)thiazole; 4-Amino-2-methyl-5-(phosphooxymethyl)pyrimidine; 4-Amino-5-hydroxymethyl-2-methylpyrimidine diphosphate; Thiamine aldehyde; 1-Deoxy-D-xylulose 5-phosphate; Iminoglycine; Sulfur-carrier protein; [Enzyme]-cysteine; [Enzyme]-S-sulfanylcysteine; Adenylyl-[sulfur-carrier protein]; Thiocarboxy-[sulfur-carrier protein]; N-Formyl-4-amino-5-aminomethyl-2-methylpyrimidine; 2-[(2R,5Z)-2-Carboxy-4-methylthiazol-5(2H)-ylidene]ethyl phosphate; 2-(2-Carboxy-4-methylthiazol-5-yl)ethyl phosphate; 4-Amino-5-aminomethyl-2-methylpyrimidine; ADP-5-ethyl-4-methylthiazole-2-carboxylate

This pathway is Thiamine metabolism - Serratia marcescens subsp. marcescens Db11.
KEGG pathway smac00730
Class: Metabolism > Metabolism of cofactors and vitamins

Modules complete in this genome:
- Thiamine biosynthesis, prokaryotes, AIR (+ DXP/tyrosine) => TMP/TPP (M00127)
- Thiamine salvage pathway, HMP/HET => TMP (M00899)

Related pathways:
- Glycolysis / Gluconeogenesis; Purine metabolism; Glycine, serine and threonine metabolism; Cysteine and methionine metabolism; Phenylalanine, tyrosine and tryptophan biosynthesis; Vitamin B6 metabolism
